One subsystem of Umetamodel (rlr2931/effective-tribble), a genome-scale metabolic model of an organism or community that the file does not name: 14 reactions.
The model file names no subsystems; reactions are grouped by the subsystem or pathway that their identifiers have in BiGG, VMH, KEGG or MetaCyc, so a group may be only a fragment of its pathway.

1. Orotidine 5 phosphate diphosphate phospho alpha D ribosyl transferase, EC 2.4.2.10
   PRPP + Orotate → H+ + PPi + Orotidylic acid  (cytosol)

2. (S)-Dihydroorotate amidohydrolase, EC 3.5.2.3
   S-Dihydroorotate + H2O ⇌ N-Carbamoyl-L-aspartate + H+  (cytosol)

3. 5 10 methylenetetrahydrofolate NADPH dUMP C methyltransferase, EC 2.1.1.148
   dUMP + FADH2 + 5-10-Methylenetetrahydrofolate ⇌ H+ + FAD + Tetrahydrofolate + dTMP  (cytosol)

4. ATP:dTMP phosphotransferase, EC 2.7.4.12, 2.7.4.13, 2.7.4.9
   H+ + dTMP + ATP ⇌ ADP + dTDP  (cytosol)

5. ATP dTDP phosphotransferase, EC 2.7.4.6
   ATP + dTDP → TTP + ADP  (cytosol)

6. Carbamoyl-phosphate:L-aspartate carbamoyltransferase, EC 2.1.3.2
   Carbamoylphosphate + L-Aspartate → H+ + Phosphate + N-Carbamoyl-L-aspartate  (cytosol)

7. Deoxycytidine aminohydrolase, EC 3.5.4.14, 3.5.4.5
   H+ + Deoxycytidine + H2O → Deoxyuridine + NH3  (cytosol)

8. Cytidine aminohydrolase, EC 3.5.4.5
   H2O + Cytidine + H+ → Uridine + NH3  (cytosol)

9. Uridine phosphate alpha D ribosyltransferase, EC 2.4.2.2, 2.4.2.3
   Uridine + Phosphate ⇌ Uracil + Ribose 1-phosphate  (cytosol)

10. uracil hydro lyase adding D ribose 5 phosphatepseudouridine 5 phosphate forming, EC 3.2.-.-, 4.2.1.70
   ribose-5-phosphate + Uracil → Pseudouridine 5'-phosphate + H2O  (cytosol)

11. UMP diphosphate phospho alpha D ribosyltransferase, EC 2.4.2.9
   PRPP + Uracil → H+ + UMP + PPi  (cytosol)

12. ATP UMP phosphotransferase, EC 2.7.4.14, 2.7.4.22, 2.7.4.4
   H+ + UMP + ATP → ADP + UDP  (cytosol)

13. CTP diphosphohydrolase diphosphate forming, EC 3.6.1.-, 3.6.1.65, 3.6.1.8
   2 H+ + CMP + PPi → CTP + H2O  (cytosol)

14. dCTP aminohydrolase (dUMP-forming), EC 3.5.4.30
   H+ + NH3 + dUMP + PPi → 2 H2O + dCTP  (cytosol)

Subsystem: Pyrimidine metabolism